One subsystem of blankName (SysBioChalmers/Yarrowia_Multifactor), a genome-scale metabolic model of Yarrowia lipolytica CLIB122: 22 reactions and 16 genes.

1. ATP:D-glucosamine 6-phosphotransferase
   ATP + D-glucosamine + 0.0137102 prot_Q6CDL9 => H+_p+1 + ADP + alpha-D-glucosamine 6-phosphate  (cytoplasm)
   Genes: YALI0B22924g

2. UDP-N-acetylglucosamine diphosphorylase
   H+_p+1 + UTP + N-acetyl-alpha-D-glucosamine 1-phosphate + 0.761001 prot_Q6C776 => diphosphate + UDP-N-acetyl-alpha-D-glucosamine  (cytoplasm)
   Genes: YALI0E03146g

3. UDP-N-acetylglucosamine diphosphorylase (reversible)
   diphosphate + UDP-N-acetyl-alpha-D-glucosamine + 0.955868 prot_Q6C776 => H+_p+1 + UTP + N-acetyl-alpha-D-glucosamine 1-phosphate  (cytoplasm)
   Genes: YALI0E03146g

4. N-acetylglucosamine-6-phosphate synthase (reversible)
   H+_p+1 + CoA + N-acetyl-D-glucosamine 6-phosphate + 14.1654 prot_Q6C8F2 => alpha-D-glucosamine 6-phosphate + acetyl-CoA  (cytoplasm)
   Genes: YALI0D20152g

5. glucosamine-6-phosphate deaminase
   H2O + alpha-D-glucosamine 6-phosphate + 0.826397 prot_standard => D-fructose 6-phosphate + ammonium  (cytoplasm)

6. glutamine-fructose-6-phosphate transaminase
   L-glutamine + D-fructose 6-phosphate + 0.60144 prot_Q6CDT1 => L-glutamate + alpha-D-glucosamine 6-phosphate  (cytoplasm)
   Genes: YALI0B21428g

7. N-acetylglucosamine-6-phosphate synthase
   alpha-D-glucosamine 6-phosphate + acetyl-CoA + 0.138933 prot_Q6C8F2 => H+_p+1 + CoA + N-acetyl-D-glucosamine 6-phosphate  (cytoplasm)
   Genes: YALI0D20152g

8. phosphoacetylglucosamine mutase
   N-acetyl-D-glucosamine 6-phosphate + 1.15451 prot_Q6C454 => N-acetyl-alpha-D-glucosamine 1-phosphate  (cytoplasm)
   Genes: YALI0E29579g

9. phosphoacetylglucosamine mutase (reversible)
   N-acetyl-alpha-D-glucosamine 1-phosphate + 4.00237 prot_Q6C454 => N-acetyl-D-glucosamine 6-phosphate  (cytoplasm)
   Genes: YALI0E29579g

10. N-Acetyl-D-glucosamine-6-phosphate amidohydrolase
   H2O + N-acetyl-D-glucosamine 6-phosphate + 5.45725 prot_F2Z672 => acetate + alpha-D-glucosamine 6-phosphate  (cytoplasm)
   Genes: YALI0B22308g

11. phosphoglucosamine mutase (reversible)
   alpha-D-glucosamine 6-phosphate + 3.53421 prot_Q6C454 => alpha-D-glucosamine 1-phosphate  (cytoplasm)
   Genes: YALI0E29579g

12. phosphoglucosamine mutase
   alpha-D-glucosamine 1-phosphate + 3.67551 prot_Q6C454 => alpha-D-glucosamine 6-phosphate  (cytoplasm)
   Genes: YALI0E29579g

13. N-Acetyl-D-glucosamine-6-phosphate amidohydrolase
   H2O + N-acetyl-D-glucosamine 6-phosphate + 5.88202 prot_Q6C5S9 => acetate + alpha-D-glucosamine 6-phosphate  (cytoplasm)
   Genes: YALI0E15488g

14. N-Acetyl-D-glucosamine-6-phosphate amidohydrolase
   H2O + N-acetyl-D-glucosamine 6-phosphate + 3.35212 prot_Q6C584 => acetate + alpha-D-glucosamine 6-phosphate  (cytoplasm)
   Genes: YALI0E20207g

15. chitin synthase
   UDP-N-acetyl-alpha-D-glucosamine + 5.20386 prot_Q6CEE3 => H+_p+1 + UDP + chitin_H2O(C8H13NO5)n  (cytoplasm)
   Genes: YALI0B16324g

16. chitin deacetylase
   H2O [cytoplasm] + chitin_H2O(C8H13NO5)n [cytoplasm] + 0.0918731 prot_Q6BZU4 [cytoplasm] => H+_p+1 [cytoplasm] + acetate [cytoplasm] + chitosan_H2O(C6H12NO4)n [cell envelope]
   Genes: YALI0F30833g

17. chitin synthase
   UDP-N-acetyl-alpha-D-glucosamine + 13.8319 prot_Q6C7R6 => H+_p+1 + UDP + chitin_H2O(C8H13NO5)n  (cytoplasm)
   Genes: YALI0D25938g

18. chitin synthase
   UDP-N-acetyl-alpha-D-glucosamine + 1.48777 prot_Q6CAF6 => H+_p+1 + UDP + chitin_H2O(C8H13NO5)n  (cytoplasm)
   Genes: YALI0D03179g

19. chitin synthase
   UDP-N-acetyl-alpha-D-glucosamine + 1.52449 prot_Q6CAU0 => H+_p+1 + UDP + chitin_H2O(C8H13NO5)n  (cytoplasm)
   Genes: YALI0C24354g

20. chitin synthase
   UDP-N-acetyl-alpha-D-glucosamine + 36.3523 prot_Q6C6D3 => H+_p+1 + UDP + chitin_H2O(C8H13NO5)n  (cytoplasm)
   Genes: YALI0E10417g

21. chitin synthase
   UDP-N-acetyl-alpha-D-glucosamine + 25.9631 prot_Q6C504 => H+_p+1 + UDP + chitin_H2O(C8H13NO5)n  (cytoplasm)
   Genes: YALI0E22198g

22. chitin synthase
   UDP-N-acetyl-alpha-D-glucosamine + 18.792 prot_Q6C012 => H+_p+1 + UDP + chitin_H2O(C8H13NO5)n  (cytoplasm)
   Genes: YALI0F28655g

Subsystem: Amino sugar and nucleotide sugar metabolism